Organism: Rattus norvegicus
Category: Metabolic
Propagated by homology from PW020859

Summary:
A triglyceride (TG, triacylglycerol, TAG, or triacylglyceride) is an ester derived from glycerol and three fatty acids. Triglycerides are the main constituents of body fat in humans and other animals, as well as vegetable fat. They are also present in the blood to enable the bidirectional transference of adipose fat and blood glucose from the liver, and are a major component of human skin oils. (Wikipedia) De novo biosynthesis of triglycerides is also known as the phosphatidic acid pathway, and it is mainly associated with the liver and adipose tissue. All membrane-localized enzymes are coloured dark green in the image. First, dihydroxyacetone phosphate (or glycerone phosphate) from glycolysis is used by the cytosolic enzyme glycerol-3-phosphate dehydrogenase [NAD(+)] to synthesize sn-glycerol 3-phosphate. Second, the mitochondrial outer membrane enzyme glycerol-3-phosphate acyltransferase esterifies an acyl-group to the sn-1 position of sn-glycerol 3-phosphate to form 1-acyl-sn-glycerol 3-phosphate (lysophosphatidic acid or LPA). The next three steps are localized to the endoplasmic reticulum membrane. The enzyme 1-acyl-sn-glycerol-3-phosphate acyltransferase converts LPA into phosphatidic acid (1,2-diacyl-sn-glycerol 3-phosphate) by esterifying an acyl-group to the sn-2 position of the glycerol backbone. Next, magnesium-dependent phosphatidate phosphatase catalyzes the conversion of phosphatidic acid into diacylglycerol. Last, the enzyme diacylglycerol O-acyltransferase synthesizes triacylglycerol from diacylglycerol and a fatty acyl-CoA.

Proteins:
Glycerol-3-phosphate dehydrogenase [NAD(+)], cytoplasmic (Gpd1, Q5I0F4)

Metabolites:
Coenzyme A; DG(22:0/20:4(8Z,11Z,14Z,17Z)/0:0); Dihydroxyacetone phosphate; Docosanoyl-CoA; Eicosatetraenoyl-CoA; Glycerol 3-phosphate; Hydrogen Ion; LysoPA(22:0/0:0); NAD; NADH; PA(22:0/20:4(8Z,11Z,14Z,17Z)); Phosphate; TG(22:0/20:4(8Z,11Z,14Z,17Z)/22:0); Water

Reactions among these elements:
1. Dihydroxyacetone phosphate + NADH => Glycerol 3-phosphate + NAD; enzyme: Glycerol-3-phosphate dehydrogenase [NAD(+)], cytoplasmic
2. Docosanoyl-CoA + Glycerol 3-phosphate => Coenzyme A + LysoPA(22:0/0:0); enzyme: Glycerol-3-phosphate acyltransferase (Gpat2)
3. LysoPA(22:0/0:0) + Eicosatetraenoyl-CoA => Coenzyme A + PA(22:0/20:4(8Z,11Z,14Z,17Z)); enzyme: 1-Acyl-sn-glycerol-3-phosphate acyltransferase
4. PA(22:0/20:4(8Z,11Z,14Z,17Z)) + Water => DG(22:0/20:4(8Z,11Z,14Z,17Z)/0:0) + Phosphate; enzyme: Phosphatidate phosphatase
5. DG(22:0/20:4(8Z,11Z,14Z,17Z)/0:0) + Docosanoyl-CoA => TG(22:0/20:4(8Z,11Z,14Z,17Z)/22:0) + Coenzyme A; enzyme: Diacylglycerol O-acyltransferase

Pathway: De Novo Triacylglycerol Biosynthesis TG(22:0/20:4(8Z,11Z,14Z,17Z)/22:0) (PW171479)